One subsystem of 1121114.32.PATRIC.KEGGprot.bhi (csbl/cdifficile_diet_interactions), a genome-scale metabolic model of an organism or community that the file does not name: 5 reactions and 12 genes.
The model file names no subsystems; reactions are grouped by the subsystem or pathway that their identifiers have in BiGG, VMH, KEGG or MetaCyc, so a group may be only a fragment of its pathway.
The model names genes by KEGG entries, such as erm:EYR00_04730. These are probably homologs, not this organism's own genes.

reaction | equation | compartment | EC | gene rule | PMID
5-amino-6-(5-phosphoribitylamino)uracil phosphatase | 5-Amino-6--5-phosphoribitylaminouracil + H2O -> 4--1-D-Ribitylamino-5-aminouracil + Phosphate | cytosol | 3.1.3.-, 3.1.3.104 | erm:EYR00_04730 or bxi:BK049_05950 or vat:B7L28_00140 or shom:EGX58_01965 or pchi:PC41400_25605 or ocn:CUC15_14390 or jpo:G7058_09715 | -
Hydroquinone:oxygen oxidoreductase | O2 + 2 Quinol -> 2 Chinone + 2 H2O | cytosol | 1.14.18.1 | mdx:BTO20_18015 | -
ATP:riboflavin 5'-phosphotransferase | Riboflavin + ATP <-> FMN + ADP | cytosol | 2.7.1.26 | csci:HDCHBGLK_02269 or bpro:PMF13cell1_03001 or fpla:A4U99_08190 or sbr:SY1_23010 | -
ATP:FMN adenylyltransferase | ATP + FMN -> FAD + PPi | cytosol | 2.7.7.2 | csci:HDCHBGLK_02269 or bpro:PMF13cell1_03001 or fpla:A4U99_08190 or sbr:SY1_23010 | -
Fmn Hydrolase | H2O + FMN -> Phosphate + H+ + Riboflavin | cytosol | 3.1.3.-, 3.1.3.102, 3.1.3.2 | erm:EYR00_04730 or jpo:G7058_09715 | -

Subsystem: Riboflavin metabolism